Purine and Pyrimidine Biosynthesis in Staphylococcus capitis subsp capitis AYP1020
Subsystem of EMBL GEMs Staphylococcus capitis subsp capitis AYP1020, a genome-scale metabolic model of Staphylococcus capitis subsp capitis AYP1020. It holds 21 reactions and 22 genes.
The model file names no subsystems; reactions are grouped by the subsystem or pathway that their identifiers have in BiGG, VMH, KEGG or MetaCyc, so a group may be only a fragment of its pathway.

1. Phosphoribosylaminoimidazole carboxylase (mutase rxn) (AIRC3), EC 5.4.99.18
   5-amino-1-(5-phospho-D-ribosyl)imidazole-4-carboxylate ⇌ 5-phosphoribosyl-5-carboxyaminoimidazole  (cytosol)
   Genes: WP_002435312.1 or WP_047797059.1

2. Aspartate carbamoyltransferase (ASPCT), EC 2.1.3.2
   L-Aspartate + Carbamoyl phosphate → N-Carbamoyl-L-aspartate + H+ + Phosphate  (cytosol)
   Genes: WP_047796175.1

3. Dihydroorotase (DHORTS), EC 3.5.2.3
   (S)-Dihydroorotate + H2O ⇌ N-Carbamoyl-L-aspartate + H+  (cytosol)
   Genes: WP_002435237.1

4. Dihydroorotic acid (menaquinone-8) (DHORD5)
   (S)-Dihydroorotate + Menaquinone 8 → Menaquinol 8 + Orotate  (cytosol)
   Genes: WP_047796741.1

5. Orotate phosphoribosyltransferase (ORPT), EC 2.4.2.10
   Orotidine 5'-phosphate + Diphosphate ⇌ Orotate + 5-Phospho-alpha-D-ribose 1-diphosphate  (cytosol)
   Genes: WP_047796178.1

6. Glutamine phosphoribosyldiphosphate amidotransferase (GLUPRT), EC 2.4.2.14
   L-Glutamine + H2O + 5-Phospho-alpha-D-ribose 1-diphosphate → L-Glutamate + Diphosphate + 5-Phospho-beta-D-ribosylamine  (cytosol)
   Genes: WP_047797084.1

7. Phosphoribosylglycinamide synthase (PRAGSr), EC 6.3.4.13
   ATP + Glycine + 5-Phospho-beta-D-ribosylamine ⇌ ADP + N1-(5-Phospho-D-ribosyl)glycinamide + H+ + Phosphate  (cytosol)
   Genes: WP_047796120.1

8. Phosphoribosylglycinamide formyltransferase (GARFT), EC 2.1.2.2
   10-Formyltetrahydrofolate + N1-(5-Phospho-D-ribosyl)glycinamide ⇌ N2-Formyl-N1-(5-phospho-D-ribosyl)glycinamide + H+ + 5,6,7,8-Tetrahydrofolate  (cytosol)
   Genes: WP_030065175.1

9. Phosphoribosylformylglycinamidine synthase (PRFGS), EC 6.3.5.3
   ATP + N2-Formyl-N1-(5-phospho-D-ribosyl)glycinamide + L-Glutamine + H2O → ADP + 2-(Formamido)-N1-(5-phospho-D-ribosyl)acetamidine + L-Glutamate + H+ + Phosphate  (cytosol)
   Genes: WP_002435433.1 and WP_023350479.1 and WP_047796117.1

10. Phosphoribosylaminoimidazole synthase (PRAIS), EC 6.3.3.1
   ATP + 2-(Formamido)-N1-(5-phospho-D-ribosyl)acetamidine → ADP + 5-amino-1-(5-phospho-D-ribosyl)imidazole + 2 H+ + Phosphate  (cytosol)
   Genes: WP_047796118.1

11. Phosphoribosylaminoimidazole carboxylase (AIRC2), EC 6.3.4.18
   5-amino-1-(5-phospho-D-ribosyl)imidazole + ATP + Bicarbonate → 5-phosphoribosyl-5-carboxyaminoimidazole + ADP + H+ + Phosphate  (cytosol)
   Genes: WP_047796115.1 or WP_047797059.1

12. Phosphoribosylaminoimidazolecarboxamide formyltransferase (AICART), EC 2.1.2.3
   10-Formyltetrahydrofolate + 5-Amino-1-(5-Phospho-D-ribosyl)imidazole-4-carboxamide ⇌ 5-Formamido-1-(5-phospho-D-ribosyl)imidazole-4-carboxamide + 5,6,7,8-Tetrahydrofolate  (cytosol)
   Genes: WP_047796119.1

13. IMP cyclohydrolase (IMPC), EC 3.5.4.10
   H2O + IMP ⇌ 5-Formamido-1-(5-phospho-D-ribosyl)imidazole-4-carboxamide  (cytosol)
   Genes: WP_047796119.1

14. Orotidine-5'-phosphate decarboxylase (OMPDC), EC 4.1.1.23
   H+ + Orotidine 5'-phosphate → CO2 + UMP  (cytosol)
   Genes: WP_002435242.1

15. Phosphoribosylaminoimidazolesuccinocarboxamide synthase (PRASCSi), EC 6.3.2.6
   5-amino-1-(5-phospho-D-ribosyl)imidazole-4-carboxylate + L-Aspartate + ATP → (S)-2-[5-Amino-1-(5-phospho-D-ribosyl)imidazole-4-carboxamido]succinate + ADP + H+ + Phosphate  (cytosol)
   Genes: WP_047796116.1

16. Adenylosuccinate lyase (ADSL2r), EC 4.3.2.2
   (S)-2-[5-Amino-1-(5-phospho-D-ribosyl)imidazole-4-carboxamido]succinate ⇌ 5-Amino-1-(5-Phospho-D-ribosyl)imidazole-4-carboxamide + Fumarate  (cytosol)
   Genes: WP_002435899.1

17. Adenylsuccinate lyase (ADSL1r), EC 4.3.2.2
   N6-(1,2-Dicarboxyethyl)-AMP ⇌ AMP + Fumarate  (cytosol)
   Genes: WP_002435899.1

18. Adenylosuccinate synthase (ADSS), EC 6.3.4.4
   L-Aspartate + GTP + IMP → N6-(1,2-Dicarboxyethyl)-AMP + GDP + 2 H+ + Phosphate  (cytosol)
   Genes: WP_047796932.1

19. GMP reductase (GMPR), EC 1.7.1.7
   GMP + 2 H+ + Nicotinamide adenine dinucleotide phosphate - reduced → IMP + Nicotinamide adenine dinucleotide phosphate + Ammonium  (cytosol)
   Genes: WP_023350332.1

20. IMP dehydrogenase (IMPD), EC 1.1.1.205
   H2O + IMP + Nicotinamide adenine dinucleotide → H+ + Nicotinamide adenine dinucleotide - reduced + Xanthosine 5'-phosphate  (cytosol)
   Genes: WP_030061277.1

21. GMP synthase (GMPS2), EC 6.3.5.2
   ATP + L-Glutamine + H2O + Xanthosine 5'-phosphate → AMP + L-Glutamate + GMP + 2 H+ + Diphosphate  (cytosol)
   Genes: WP_023349905.1